AGORA2 Bacteroides xylanisolvens SD CC 1b: Inositol phosphate metabolism
Organism: Bacteroides xylanisolvens SD CC 1b
5 reactions and 5 genes.

1. Myo-inositol-1-phosphate isomerase, EC 5.5.1.4
   1D-myo-inositol 1-phosphate(2-) <-> D-Glucose 6-phosphate  (cytosol)
   Genes: 702447.3.peg.1240

2. Myo-Inositol 1-Phosphatase, EC 3.1.3.25
   H2O + 1D-myo-inositol 1-phosphate(2-) -> myo-inositol + phosphate  (cytosol)
   Genes: 702447.3.peg.1095

3. inositol 2 dehydrogenase, EC 1.1.1.18
   myo-inositol + NAD+ -> 2-Inosose + H+ + NADH  (cytosol)
   Genes: (702447.3.peg.3375 and 702447.3.peg.3376) or 702447.3.peg.4642

4. Myo-Inositol 3-Phosphatase, EC 3.1.3.25
   H2O + 1D-myo-inositol 3-phosphate(2-) -> myo-inositol + phosphate  (cytosol)
   Genes: 702447.3.peg.1095

5. Myo-Inositol 4-Phosphatase, EC 3.1.3.25
   H2O + 1D-myo-inositol 4-phosphate(2-) -> myo-inositol + phosphate  (cytosol)
   Genes: 702447.3.peg.1095

Genes: 702447.3.peg.3375, 702447.3.peg.3376, 702447.3.peg.4642, 702447.3.peg.1240, 702447.3.peg.1095